# Purine metabolism - Chlamydia muridarum Nigg CM972
KEGG pathway cmur00230
Organism: Chlamydia muridarum Nigg CM972 (Prokaryotes > Bacteria > Chlamydiota > Chlamydia)
Derived from the reference map by orthology, which does not show that the pathway is active here.
Class: Metabolism > Nucleotide metabolism

[Guanine ribonucleotide biosynthesis, IMP => GDP,GTP (module M00050, complete in this genome)]
1) IMP => Xanthosine 5'-phosphate. IMP + NAD+ + H2O <=> Xanthosine 5'-phosphate + NADH + H+ (R01130, EC 1.1.1.205). Catalysed by IMP dehydrogenase: Y015_02310.
2) Xanthosine 5'-phosphate => GMP. ATP + Xanthosine 5'-phosphate + Ammonia <=> AMP + Diphosphate + GMP (R01230, EC 6.3.5.2). Catalysed by GMP synthase (glutamine-hydrolysing): Y015_02305. Alternatively: ATP + Xanthosine 5'-phosphate + L-Glutamine + H2O <=> AMP + Diphosphate + GMP + L-Glutamate (R01231, EC 6.3.5.2). Catalysed by GMP synthase (glutamine-hydrolysing): Y015_02305.
3) GMP <=> GDP. ATP + GMP <=> ADP + GDP (R00332, EC 2.7.4.8). Catalysed by guanylate kinase: Y015_01560.
4) GDP <=> GTP. ATP + GDP <=> ADP + GTP (R00330, EC 2.7.4.6). Catalysed by nucleoside-diphosphate kinase: ndk (Y015_04170).

[Deoxyribonucleotide biosynthesis, ADP/GDP/CDP/UDP => dATP/dGTP/dCTP/dUTP (module M00053, complete in this genome)]
1) ADP => dADP. dADP + Thioredoxin disulfide + H2O <=> Thioredoxin + ADP (R02017, EC 1.17.4.1). Catalysed by ribonucleoside-diphosphate reductase alpha chain: Y015_01125; ribonucleoside-diphosphate reductase beta chain: Y015_01130.
2) dADP <=> dATP. ATP + dADP <=> ADP + dATP (R01137, EC 2.7.4.6). Catalysed by nucleoside-diphosphate kinase: ndk.
3) New starting compound: GDP => dGDP. dGDP + Thioredoxin disulfide + H2O <=> GDP + Thioredoxin (R02019, EC 1.17.4.1). Catalysed by ribonucleoside-diphosphate reductase alpha chain: Y015_01125; ribonucleoside-diphosphate reductase beta chain: Y015_01130.
4) dGDP <=> dGTP. ATP + dGDP <=> ADP + dGTP (R01857, EC 2.7.4.6). Catalysed by nucleoside-diphosphate kinase: ndk.
5) New starting compound: CDP => dCDP. dCDP + Thioredoxin disulfide + H2O <=> Thioredoxin + CDP (R02024, EC 1.17.4.1). Catalysed by ribonucleoside-diphosphate reductase alpha chain: Y015_01125; ribonucleoside-diphosphate reductase beta chain: Y015_01130.
6) dCDP => dCTP. ATP + dCDP <=> ADP + dCTP (R02326, EC 2.7.4.6). Catalysed by nucleoside-diphosphate kinase: ndk.
7) New starting compound: UDP => dUDP. dUDP + Thioredoxin disulfide + H2O <=> Thioredoxin + UDP (R02018, EC 1.17.4.1). Catalysed by ribonucleoside-diphosphate reductase alpha chain: Y015_01125; ribonucleoside-diphosphate reductase beta chain: Y015_01130.
8) dUDP => dUTP. ATP + dUDP <=> ADP + dUTP (R02331, EC 2.7.4.6). Catalysed by nucleoside-diphosphate kinase: ndk.

[Adenine ribonucleotide degradation, AMP => Urate (module M00958, partly present)]
1) AMP => IMP. Reaction R00181. No gene is listed for this step.
2) IMP => Inosine. IMP + H2O <=> Inosine + Orthophosphate (R01126, EC 3.1.3.5). Catalysed by 5'/3'-nucleotidase: Y015_02590.
3) From the substrate of step 1: AMP => Adenosine. AMP + H2O <=> Adenosine + Orthophosphate (R00183, EC 3.1.3.5). Catalysed by 5'/3'-nucleotidase: Y015_02590.
4) Adenosine => Inosine. Adenosine + H2O <=> Inosine + Ammonia (R01560, EC 3.5.4.4). Catalysed by purine-nucleoside/S-methyl-5'-thioadenosine phosphorylase / adenosine deaminase: Y015_01710.
5) Inosine <=> Hypoxanthine. Inosine + Orthophosphate <=> Hypoxanthine + alpha-D-Ribose 1-phosphate (R01863, EC 2.4.2.1). Catalysed by purine-nucleoside/S-methyl-5'-thioadenosine phosphorylase / adenosine deaminase: Y015_01710.
6) Hypoxanthine => Xanthine. Reaction R01768 or R01769. No gene is listed for this step.
7) Xanthine => Urate. Reaction R02103 or R02107. No gene is listed for this step.

[Adenine ribonucleotide biosynthesis, IMP => ADP,ATP (module M00049, partly present)]
1) IMP => N6-(1,2-Dicarboxyethyl)-AMP. Reaction R01135. No gene is listed for this step.
2) N6-(1,2-Dicarboxyethyl)-AMP => AMP. Reaction R01083. No gene is listed for this step.
3) AMP <=> ADP. ATP + AMP <=> 2 ADP (R00127, EC 2.7.4.3). Catalysed by adenylate kinase: Y015_02090.
4) ADP <=> ATP. ATP + NDP <=> ADP + Nucleoside triphosphate (R00331, EC 2.7.4.6). Catalysed by nucleoside-diphosphate kinase: ndk.

[Guanine ribonucleotide degradation, GMP => Urate (module M00959, partly present)]
1) GMP => Guanosine. GMP + H2O <=> Guanosine + Orthophosphate (R01227, EC 3.1.3.5). Catalysed by 5'/3'-nucleotidase: Y015_02590.
2) Guanosine <=> Guanine. Guanosine + Orthophosphate <=> Guanine + alpha-D-Ribose 1-phosphate (R02147, EC 2.4.2.1). Catalysed by purine-nucleoside/S-methyl-5'-thioadenosine phosphorylase / adenosine deaminase: Y015_01710.
3) Guanine => Xanthine. Reaction R01676. No gene is listed for this step.
4) Xanthine => Urate. Reaction R02103 or R02107. No gene is listed for this step.

[Further reactions]
  AMP => Adenine. AMP + H2O <=> Adenine + D-Ribose 5-phosphate (R00182, EC 3.2.2.4). Catalysed by AMP nucleosidase: Y015_00705.
  dAMP <=> dADP. ATP + dAMP <=> ADP + dADP (R01547, EC 2.7.4.3). Catalysed by adenylate kinase: Y015_02090.
  dAMP <=> Deoxyadenosine. dAMP + H2O <=> Deoxyadenosine + Orthophosphate (R02088, EC 3.1.3.5). Catalysed by 5'/3'-nucleotidase: Y015_02590.
  Adenosine <=> Adenine. Adenosine + Orthophosphate <=> Adenine + alpha-D-Ribose 1-phosphate (R01561, EC 2.4.2.1). Catalysed by purine-nucleoside/S-methyl-5'-thioadenosine phosphorylase / adenosine deaminase: Y015_01710.
  Xanthosine 5'-phosphate => Xanthosine. Xanthosine 5'-phosphate + H2O <=> Xanthosine + Orthophosphate (R02719, EC 3.1.3.5). Catalysed by 5'/3'-nucleotidase: Y015_02590.
  dGTP => dGMP. dGTP + H2O <=> dGMP + Diphosphate (R01855, EC 3.6.1.-). Catalysed by XTP/dITP diphosphohydrolase: Y015_04745.
  dGMP <=> Deoxyguanosine. dGMP + H2O <=> Deoxyguanosine + Orthophosphate (R01968, EC 3.1.3.5). Catalysed by 5'/3'-nucleotidase: Y015_02590.
  dGMP <=> dGDP. ATP + dGMP <=> ADP + dGDP (R02090, EC 2.7.4.8). Catalysed by guanylate kinase: Y015_01560.
  dZMP => dZDP. dZMP + ATP <=> dZDP + ADP (R12852, EC 2.7.4.8). Catalysed by guanylate kinase: Y015_01560.
  dZDP => dZTP. dZDP + ATP <=> dZTP + ADP (R12853, EC 2.7.4.6). Catalysed by nucleoside-diphosphate kinase: ndk.
  IDP <=> ITP. ATP + IDP <=> ADP + ITP (R00722, EC 2.7.4.6). Catalysed by nucleoside-diphosphate kinase: ndk.
  ITP => IMP. ITP + H2O <=> IMP + Diphosphate (R00720, EC 3.6.1.66). Catalysed by XTP/dITP diphosphohydrolase: Y015_04745.
  XTP => Xanthosine 5'-phosphate. XTP + H2O <=> Xanthosine 5'-phosphate + Diphosphate (R02720, EC 3.6.1.66). Catalysed by XTP/dITP diphosphohydrolase: Y015_04745.
  dIDP <=> dITP. ATP + dIDP <=> ADP + dITP (R03530, EC 2.7.4.6). Catalysed by nucleoside-diphosphate kinase: ndk.
  dITP => 2'-Deoxyinosine 5'-phosphate. dITP + H2O <=> 2'-Deoxyinosine 5'-phosphate + Diphosphate (R03531, EC 3.6.1.66). Catalysed by XTP/dITP diphosphohydrolase: Y015_04745.
  3'-AMP => Adenosine. 3'-AMP + H2O <=> Adenosine + Orthophosphate (R01562, EC 3.1.3.6). Catalysed by 5'/3'-nucleotidase: Y015_02590.
  Guanosine 3'-phosphate => Guanosine. Guanosine 3'-phosphate + H2O <=> Guanosine + Orthophosphate (R02148, EC 3.1.3.6). Catalysed by 5'/3'-nucleotidase: Y015_02590.

[Modules complete in this genome]
  Guanine ribonucleotide biosynthesis, IMP => GDP,GTP (M00050)
  Deoxyribonucleotide biosynthesis, ADP/GDP/CDP/UDP => dATP/dGTP/dCTP/dUTP (M00053)
